Pyruvate metabolism in Staphylococcus aureus subsp. aureus 11819-97
Subsystem of 1123523.3 (emmamglass/PATHGENN), a genome-scale metabolic model of Staphylococcus aureus subsp. aureus 11819-97. It holds 14 reactions and 25 genes.
The model file names no subsystems; reactions are grouped by the subsystem or pathway that their identifiers have in BiGG, VMH, KEGG or MetaCyc, so a group may be only a fragment of its pathway.
The model names genes by KEGG entries, such as pnp:IJ22_35160. These are probably homologs, not this organism's own genes.

- (R)-S-Lactoylglutathione + H2O <-> GSH + H+ + D-Lactate in the cytosol. Glyoxalase Ii (EC 3.1.2.6), encoded by pnp:IJ22_35160 or fsi:Flexsi_0903 or myg:ASO20_01050 or sau:SA1375 or adi:B5T_00412 or sha:SH1371 or laci:CW733_06285 or phx:KGNDJEFE_00345.
- (R)-S-Lactoylglutathione <-> GSH + 2-Oxopropanal in the cytosol. (R)-S-Lactoylglutathione methylglyoxal-lyase (isomerizing) (EC 4.4.1.5), encoded by suz:MS7_1527 or cohn:KCTCHS21_57290.
- 2-Oxopropanal + H2O -> D-Lactate + H+ in the cytosol. (R)-Lactate Hydro-Lyase (EC 4.2.1.130), encoded by sau:SA0509.
- NAD + D-Lactate <-> NADH + Pyruvate + H+ in the cytosol. D-Lactate Dehydrogenase (EC 1.1.1.28), encoded by suz:MS7_2566 or sac:SACOL2535.
- CoA + Pyruvate <-> Acetyl-CoA + Formate in the cytosol. Pyruvate Formate Lyase (EC 2.3.1.54), encoded by sau:SA0218.
- CoA + Acetyl adenylate <-> AMP + Acetyl-CoA + H+ in the cytosol. Acetyl Adenylate:Coa Acetyltransferase (EC 6.2.1.1), encoded by suz:MS7_1739 or sau:SA2402 or lok:Loa_02491.
- Acetyl-CoA + Propionate <-> Acetate + Propionyl-CoA in the cytosol. Acetyl-CoA:propanoate CoA-transferase (EC 2.8.3.1), encoded by suz:MS7_0221.
- ATP + Acetate -> Acetyl adenylate + PPi in the cytosol. ATP:acetate adenylyltransferase (EC 6.2.1.1), encoded by suz:MS7_1739 or sau:SA2402 or lok:Loa_02491.
- NAD + L-Malate <-> NADH + CO2 + Pyruvate in the cytosol. 'malic' enzyme (EC 1.1.1.38, 1.1.1.39), encoded by sau:SA1524.
- NTP + Pyruvate <-> NDP + Phosphoenolpyruvate + H+ in the cytosol. NTP:pyruvate O2-phosphotransferase (EC 2.7.1.40), encoded by sau:SA1520.
- O2 + Phosphate + Pyruvate + H+ -> Acetylphosphate + CO2 + H2O2 in the cytosol. Pyruvate:oxygen 2-oxidoreductase (phosphorylating) (EC 1.2.3.3), encoded by suz:MS7_2544.
- H2O + Acetylphosphate -> Phosphate + Acetate + H+ in the cytosol. Acylphosphatase (EC 3.6.1.7), encoded by suz:MS7_1360.
- D-Lactaldehyde + NAD <-> NADH + H+ + 2-Oxopropanal in the cytosol. D-Lactaldehyde Dehydrogenase (EC 1.1.1.21, 1.1.1.78, 1.1.1.79), encoded by bpf:BpOF4_16080.
- FAD + L-Malate <-> Oxaloacetate + FADH2 in the cytosol. (S)-Malate:(acceptor) oxidoreductase (EC 1.1.5.4), encoded by sau:SA2400 or sau:SA2155.